Glycerophospholipid metabolism in Bordetella hinzii OH87 BAL007II (part 2 of 2)
Subsystem of AGORA 1.03 Bordetella hinzii OH87 BAL007II, a genome-scale metabolic model of Bordetella hinzii OH87 BAL007II. It holds 225 reactions and 28 genes.

reaction | equation | compartment | EC | gene rule | PMID
Phospholipase A2 (phosphatidylethanolamine, n-C18:1) | H2O + phosphatidylethanolamine (dioctadec-11-enoyl, n-C18:1) -> 1-Acyl-sn-glycero-3-phosphoethanolamine (n-C18:1) + H+ + octadecenoate (n-C18:1) | cytosol | - | g.240068.CDS.141 | -
Lysophospholipase L1 (2-acylglycerophosphoethanolamine, n-C18:1) | 1-Acyl-sn-glycero-3-phosphoethanolamine (n-C18:1) + H2O -> sn-Glycero-3-phosphoethanolamine + H+ + octadecenoate (n-C18:1) | cytosol | - | g.240068.CDS.1582 or g.240068.CDS.2919 | -
Phospholipase A1 (phosphatidate, n-C18:1) | H2O + 1,2-dioctadec-11-enoyl-sn-glycerol 3-phosphate -> 2-octadec-11-enoyl-sn-glycerol 3-phosphate + octadecenoate (n-C18:1) | cytosol | - | g.240068.CDS.141 | -
Lysophospholipase L2 (2-acylglycerophosphotidate, n-C18:1) | 2-octadec-11-enoyl-sn-glycerol 3-phosphate + H2O -> Glycerol 3-phosphate + 2 H+ + octadecenoate (n-C18:1) | cytosol | - | g.240068.CDS.1582 or g.240068.CDS.2919 | -
anteisopentadecanoyl-glycerol-3-phosphate O-acyltransferase | fa4coa,Anteiso-C15:0 CoA Anteisopentadecanoyl-CoA + Glycerol 3-phosphate + H+ -> 1-anteisopentadecanoyl-sn-glycerol 3-phosphate (12-methyl-tetradecanoyl, anteiso-C15) + CoA | cytosol | - | g.240068.CDS.1668 and g.240068.CDS.3623 | -
anteisopentadecanoyl-1-acylglycerol-3-phosphate O-acyltransferase | 1-anteisopentadecanoyl-sn-glycerol 3-phosphate (12-methyl-tetradecanoyl, anteiso-C15) + fa4coa,Anteiso-C15:0 CoA Anteisopentadecanoyl-CoA -> CoA + H+ + 1,2-dianteisopentadecanoyl-sn-glycerol 3-phosphate (12-methyl-tetradecanoyl, anteiso-C15) | cytosol | - | g.240068.CDS.3837 or g.240068.CDS.3157 | -
anteisopentadecanoyl-phosphatidate cytidylyltransferase | CTP + H+ + 1,2-dianteisopentadecanoyl-sn-glycerol 3-phosphate (12-methyl-tetradecanoyl, anteiso-C15) -> CDP-1,2-dianteisopentadecanoylglycerol (12-methyl-tetradecanoyl, anteiso-C15) + Diphosphate | cytosol | - | g.240068.CDS.458 | -
anteisopentadecanoyl-CDPdiacylglycerolsn-glycerol-3-phosphate 3-phosphatidyltransferase | CDP-1,2-dianteisopentadecanoylglycerol (12-methyl-tetradecanoyl, anteiso-C15) + Glycerol 3-phosphate -> CMP + H+ + Phosphatidylglycerophosphate (12-methyl-tetradecanoyl, anteiso-C15) | cytosol | - | g.240068.CDS.2327 | -
anteisopentadecanoyl-Phosphatidylglycerophosphate phosphohydrolase | H2O + Phosphatidylglycerophosphate (12-methyl-tetradecanoyl, anteiso-C15) -> Phosphatidylglycerol (12-methyl-tetradecanoyl, anteiso-C15) + phosphate | cytosol | - | g.240068.CDS.361 or (g.240068.CDS.3255 or g.240068.CDS.2862) | -
anteisopentadecanoyl-CDPdiacylglycerol-serine O-phosphatidyltransferase | CDP-1,2-dianteisopentadecanoylglycerol (12-methyl-tetradecanoyl, anteiso-C15) + L-serine -> CMP + H+ + Phosphatidylserine (12-methyl-tetradecanoyl, anteiso-C15) | cytosol | - | g.240068.CDS.429 | -
anteisopentadecanoyl-phosphatidylserine decarboxylase | H+ + Phosphatidylserine (12-methyl-tetradecanoyl, anteiso-C15) -> CO2 + Phosphatidylethanolamine (12-methyl-tetradecanoyl, anteiso-C15) | cytosol | - | g.240068.CDS.1179 | -
anteisoheptadecanoyl-glycerol-3-phosphate O-acyltransferase | fa12coa,Anteiso-C17:0 CoA Anteisoheptadecanoyl-CoA + Glycerol 3-phosphate -> 1-anteisoheptadecanoyl-sn-glycerol 3-phosphate (14-methyl-hexadecanoyl, anteiso-C17) + CoA | cytosol | - | g.240068.CDS.3623 and g.240068.CDS.1668 | -
anteisoheptadecanoyl-1-acylglycerol-3-phosphate O-acyltransferase | 1-anteisoheptadecanoyl-sn-glycerol 3-phosphate (14-methyl-hexadecanoyl, anteiso-C17) + fa12coa,Anteiso-C17:0 CoA Anteisoheptadecanoyl-CoA -> CoA + 1,2-dianteisoheptadecanoyl-sn-glycerol 3-phosphate (14-methyl-hexadecanoyl, anteiso-C17) | cytosol | - | g.240068.CDS.3837 or g.240068.CDS.3157 | -
anteisoheptadecanoyl-phosphatidate cytidylyltransferase | CTP + H+ + 1,2-dianteisoheptadecanoyl-sn-glycerol 3-phosphate (14-methyl-hexadecanoyl, anteiso-C17) -> CDP-1,2-dianteisoheptadecanoylglycerol (14-methyl-hexadecanoyl, anteiso-C17) + Diphosphate | cytosol | - | g.240068.CDS.458 | -
anteisoheptadecanoyl-CDPdiacylglycerolsn-glycerol-3-phosphate 3-phosphatidyltransferase | CDP-1,2-dianteisoheptadecanoylglycerol (14-methyl-hexadecanoyl, anteiso-C17) + Glycerol 3-phosphate -> CMP + H+ + Phosphatidylglycerophosphate (14-methyl-hexadecanoyl, anteiso-C17) | cytosol | - | g.240068.CDS.2327 | -
anteisoheptadecanoyl-Phosphatidylglycerophosphate phosphohydrolase | H2O + Phosphatidylglycerophosphate (14-methyl-hexadecanoyl, anteiso-C17) -> Phosphatidylglycerol (14-methyl-hexadecanoyl, anteiso-C17) + phosphate | cytosol | - | g.240068.CDS.361 or (g.240068.CDS.3255 or g.240068.CDS.2862) | -
anteisoheptadecanoyl-CDPdiacylglycerol-serine O-phosphatidyltransferase | CDP-1,2-dianteisoheptadecanoylglycerol (14-methyl-hexadecanoyl, anteiso-C17) + L-serine -> CMP + H+ + Phosphatidylserine (14-methyl-hexadecanoyl, anteiso-C17) | cytosol | - | g.240068.CDS.429 | -
anteisoheptadecanoyl-phosphatidylserine decarboxylase | H+ + Phosphatidylserine (14-methyl-hexadecanoyl, anteiso-C17) -> CO2 + Phosphatidylethanolamine (14-methyl-hexadecanoyl, anteiso-C17) | cytosol | - | g.240068.CDS.1179 | -
isotetradecanoyl-glycerol-3-phosphate O-acyltransferase | Glycerol 3-phosphate + H+ + fa1coa,Iso-C14:0 CoA Isotetradecanoyl-CoA -> 1-isotetradecanoyl-sn-glycerol 3-phosphate (12-methyl-tridecanoyl, iso-C14) + CoA | cytosol | - | g.240068.CDS.1668 and g.240068.CDS.3623 | -
isotetradecanoyl-1-acylglycerol-3-phosphate O-acyltransferase | 1-isotetradecanoyl-sn-glycerol 3-phosphate (12-methyl-tridecanoyl, iso-C14) + fa1coa,Iso-C14:0 CoA Isotetradecanoyl-CoA -> CoA + H+ + 1,2-diisotetradecanoyl-sn-glycerol 3-phosphate (12-methyl-tridecanoyl, iso-C14) | cytosol | - | g.240068.CDS.3157 or g.240068.CDS.3837 | -
isotetradecanoyl-phosphatidate cytidylyltransferase | CTP + H+ + 1,2-diisotetradecanoyl-sn-glycerol 3-phosphate (12-methyl-tridecanoyl, iso-C14) -> CDP-1,2-diisotetradecanoylglycerol (12-methyl-tridecanoyl, iso-C14) + Diphosphate | cytosol | - | g.240068.CDS.458 | -
isotetradecanoyl-CDPdiacylglycerolsn-glycerol-3-phosphate 3-phosphatidyltransferase | CDP-1,2-diisotetradecanoylglycerol (12-methyl-tridecanoyl, iso-C14) + Glycerol 3-phosphate -> CMP + H+ + Phosphatidylglycerophosphate (12-methyltridecanoyl, iso-C14) | cytosol | - | g.240068.CDS.2327 | -
isotetradecanoyl-Phosphatidylglycerophosphate phosphohydrolase | H2O + Phosphatidylglycerophosphate (12-methyltridecanoyl, iso-C14) -> Phosphatidylglycerol (12-methyltridecanoyl, iso-C14) + phosphate | cytosol | - | g.240068.CDS.361 or (g.240068.CDS.2862 or g.240068.CDS.3255) | -
isotetradecanoyl-CDPdiacylglycerol-serine O-phosphatidyltransferase | CDP-1,2-diisotetradecanoylglycerol (12-methyl-tridecanoyl, iso-C14) + L-serine -> CMP + H+ + Phosphatidylserine (12-methyl-tridecanoyl, iso-C14) | cytosol | - | g.240068.CDS.429 | -
isotetradecanoyl-phosphatidylserine decarboxylase | H+ + Phosphatidylserine (12-methyl-tridecanoyl, iso-C14) -> CO2 + Phosphatidylethanolamine (12-methyl-tridecanoyl, iso-C14) | cytosol | - | g.240068.CDS.1179 | -
isopentadecanoyl-glycerol-3-phosphate O-acyltransferase | Glycerol 3-phosphate + H+ + fa3coa,Iso-C15:0 CoA Isopentadecanoyl-CoA -> 1-isopentadecanoyl-sn-glycerol 3-phosphate (13-methyl-tetradecanoyl, iso-C15) + CoA | cytosol | - | g.240068.CDS.3623 and g.240068.CDS.1668 | -
isopentadecanoyl-1-acylglycerol-3-phosphate O-acyltransferase | 1-isopentadecanoyl-sn-glycerol 3-phosphate (13-methyl-tetradecanoyl, iso-C15) + fa3coa,Iso-C15:0 CoA Isopentadecanoyl-CoA -> CoA + H+ + 1,2-diisopentadecanoyl-sn-glycerol 3-phosphate (13-methyl-tetradecanoyl, iso-C15) | cytosol | - | g.240068.CDS.3157 or g.240068.CDS.3837 | -
isopentadecanoyl-phosphatidate cytidylyltransferase | CTP + H+ + 1,2-diisopentadecanoyl-sn-glycerol 3-phosphate (13-methyl-tetradecanoyl, iso-C15) -> CDP-1,2-diisopentadecanoylglycerol (13-methyl-tetradecanoyl, iso-C15) + Diphosphate | cytosol | - | g.240068.CDS.458 | -
isopentadecanoyl-CDPdiacylglycerolsn-glycerol-3-phosphate 3-phosphatidyltransferase | CDP-1,2-diisopentadecanoylglycerol (13-methyl-tetradecanoyl, iso-C15) + Glycerol 3-phosphate -> CMP + H+ + Phosphatidylglycerophosphate (13-methyltetradecanoyl, iso-C15) | cytosol | - | g.240068.CDS.2327 | -
isopentadecanoyl-Phosphatidylglycerophosphate phosphohydrolase | H2O + Phosphatidylglycerophosphate (13-methyltetradecanoyl, iso-C15) -> Phosphatidylglycerol (13-methyltetradecanoyl, iso-C15) + phosphate | cytosol | - | g.240068.CDS.361 or (g.240068.CDS.2862 or g.240068.CDS.3255) | -
isopentadecanoyl-CDPdiacylglycerol-serine O-phosphatidyltransferase | CDP-1,2-diisopentadecanoylglycerol (13-methyl-tetradecanoyl, iso-C15) + L-serine -> CMP + H+ + Phosphatidylserine (13-methyl-tetradecanoyl, iso-C15) | cytosol | - | g.240068.CDS.429 | -
isopentadecanoyl-phosphatidylserine decarboxylase | H+ + Phosphatidylserine (13-methyl-tetradecanoyl, iso-C15) -> CO2 + Phosphatidylethanolamine (13-methyl-tetradecanoyl, iso-C15) | cytosol | - | g.240068.CDS.1179 | -
isohexadecanoyl-glycerol-3-phosphate O-acyltransferase | Glycerol 3-phosphate + H+ + fa6coa,Iso-C16:0 CoA Isohexadecanoyl-CoA -> 1-isohexadecanoyl-sn-glycerol 3-phosphate (14-methyl-pentadecanoyl, iso-C16) + CoA | cytosol | - | g.240068.CDS.3623 and g.240068.CDS.1668 | -
isohexadecanoyl-1-acylglycerol-3-phosphate O-acyltransferase | 1-isohexadecanoyl-sn-glycerol 3-phosphate (14-methyl-pentadecanoyl, iso-C16) + fa6coa,Iso-C16:0 CoA Isohexadecanoyl-CoA -> CoA + H+ + 1,2-diisohexadecanoyl-sn-glycerol 3-phosphate (14-methyl-pentadecanoyl, iso-C16) | cytosol | - | g.240068.CDS.3157 or g.240068.CDS.3837 | -
isohexadecanoyl-phosphatidate cytidylyltransferase | CTP + H+ + 1,2-diisohexadecanoyl-sn-glycerol 3-phosphate (14-methyl-pentadecanoyl, iso-C16) -> CDP-1,2-diisohexadecanoylglycerol (14-methyl-pentadecanoyl, iso-C16) + Diphosphate | cytosol | - | g.240068.CDS.458 | -
isohexadecanoyl-CDPdiacylglycerolsn-glycerol-3-phosphate 3-phosphatidyltransferase | CDP-1,2-diisohexadecanoylglycerol (14-methyl-pentadecanoyl, iso-C16) + Glycerol 3-phosphate -> CMP + H+ + Phosphatidylglycerophosphate (14-methylpentadecanoyl, iso-C16) | cytosol | - | g.240068.CDS.2327 | -
isohexadecanoyl-Phosphatidylglycerophosphate phosphohydrolase | H2O + Phosphatidylglycerophosphate (14-methylpentadecanoyl, iso-C16) -> Phosphatidylglycerol (14-methylpentadecanoyl, iso-C16) + phosphate | cytosol | - | g.240068.CDS.361 or (g.240068.CDS.3255 or g.240068.CDS.2862) | -
isohexadecanoyl-CDPdiacylglycerol-serine O-phosphatidyltransferase | CDP-1,2-diisohexadecanoylglycerol (14-methyl-pentadecanoyl, iso-C16) + L-serine -> CMP + H+ + Phosphatidylserine (14-methyl-pentadecanoyl, iso-C16) | cytosol | - | g.240068.CDS.429 | -
isohexadecanoyl-phosphatidylserine decarboxylase | H+ + Phosphatidylserine (14-methyl-pentadecanoyl, iso-C16) -> CO2 + Phosphatidylethanolamine (14-methyl-pentadecanoyl, iso-C16) | cytosol | - | g.240068.CDS.1179 | -
isoheptadecanoyl-glycerol-3-phosphate O-acyltransferase | Glycerol 3-phosphate + fa11coa, Iso-C17:0 CoA Isoheptadecanoyl-CoA -> 1-isoheptadecanoyl-sn-glycerol 3-phosphate (15-methyl-hexadecanoyl, iso-C17) + CoA | cytosol | - | g.240068.CDS.1668 and g.240068.CDS.3623 | -
isoheptadecanoyl-1-acylglycerol-3-phosphate O-acyltransferase | 1-isoheptadecanoyl-sn-glycerol 3-phosphate (15-methyl-hexadecanoyl, iso-C17) + fa11coa, Iso-C17:0 CoA Isoheptadecanoyl-CoA -> CoA + 1,2-diisoheptadecanoyl-sn-glycerol 3-phosphate (15-methyl-hexadecanoyl, iso-C17) | cytosol | - | g.240068.CDS.3837 or g.240068.CDS.3157 | -
isoheptadecanoyl-phosphatidate cytidylyltransferase | CTP + H+ + 1,2-diisoheptadecanoyl-sn-glycerol 3-phosphate (15-methyl-hexadecanoyl, iso-C17) -> CDP-1,2-diisoheptadecanoylglycerol (15-methyl-hexadecanoyl, iso-C17) + Diphosphate | cytosol | - | g.240068.CDS.458 | -
isoheptadecanoyl-CDPdiacylglycerolsn-glycerol-3-phosphate 3-phosphatidyltransferase | CDP-1,2-diisoheptadecanoylglycerol (15-methyl-hexadecanoyl, iso-C17) + Glycerol 3-phosphate -> CMP + H+ + Phosphatidylglycerophosphate (15-methyl-hexadecanoyl, iso-C17) | cytosol | - | g.240068.CDS.2327 | -
isoheptadecanoyl-Phosphatidylglycerophosphate phosphohydrolase | H2O + Phosphatidylglycerophosphate (15-methyl-hexadecanoyl, iso-C17) -> Phosphatidylglycerol (15-methyl-hexadecanoyl, iso-C17) + phosphate | cytosol | - | g.240068.CDS.361 or (g.240068.CDS.3255 or g.240068.CDS.2862) | -
isoheptadecanoyl-CDPdiacylglycerol-serine O-phosphatidyltransferase | CDP-1,2-diisoheptadecanoylglycerol (15-methyl-hexadecanoyl, iso-C17) + L-serine -> CMP + H+ + Phosphatidylserine (15-methyl-hexadecanoyl, iso-C17) | cytosol | - | g.240068.CDS.429 | -
isoheptadecanoyl-phosphatidylserine decarboxylase | H+ + Phosphatidylserine (15-methyl-hexadecanoyl, iso-C17) -> CO2 + Phosphatidylethanolamine (15-methyl-hexadecanoyl, iso-C17) | cytosol | - | g.240068.CDS.1179 | -
Glycerol-3-Phosphate Dehydrogenase (NAD) | Glycerol 3-phosphate + NAD+ <-> Dihydroxyacetone phosphate + H+ + NADH | cytosol | 1.1.1.8, 1.1.1.94 | g.240068.CDS.3397 or g.240068.CDS.3397 | -
Alkaline Phosphatase | Dihydroxyacetone phosphate + H2O -> glycerone + phosphate | cytosol | 3.1.3, 3.1.3.1, 3.1.3.2 | g.240068.CDS.3948 | -
glycerol-3-phosphate dehydrogenase (NADP) | Glycerol 3-phosphate + NADP+ <-> Dihydroxyacetone phosphate + H+ + NADPH | cytosol | 1.1.1.94 | g.240068.CDS.3397 or g.240068.CDS.3397 | -
glycerol-3-phosphate dehydrogenase (ubiquinone-8) | Glycerol 3-phosphate + Ubiquinone-8 -> Dihydroxyacetone phosphate + Ubiquinol-8 | cytosol | - | g.240068.CDS.1041 | -
glycerol-3-phosphate dehydrogenase (menaquinone-8) | Glycerol 3-phosphate + Menaquinone 8 -> Dihydroxyacetone phosphate + Menaquinol 8 | cytosol | - | g.240068.CDS.1041 | -
glycerol-3-phosphate dehydrogenase (demethylmenaquinone-8) | 2-Demethylmenaquinone 8 + Glycerol 3-phosphate -> 2-Demethylmenaquinol 8 + Dihydroxyacetone phosphate | cytosol | 1.1.99.5 | g.240068.CDS.1041 | -
glycerol 3 phosphate dehydrogenase FAD irreversible | FAD + Glycerol 3-phosphate -> Dihydroxyacetone phosphate + FADH2 | cytosol | - | g.240068.CDS.1041 | -
Phospholipase A2 (phosphatidate, n-C18:1) | H2O + 1,2-dioctadec-11-enoyl-sn-glycerol 3-phosphate -> 1-octadec-11-enoyl-sn-glycerol 3-phosphate + H+ + octadecenoate (n-C18:1) | cytosol | - | g.240068.CDS.141 | -
Lysophospholipase L1 (2-acylglycerophosphotidate, n-C18:1) | 1-octadec-11-enoyl-sn-glycerol 3-phosphate + H2O -> Glycerol 3-phosphate + H+ + octadecenoate (n-C18:1) | cytosol | - | g.240068.CDS.1582 or g.240068.CDS.2919 | -
Phospholipase A2 (phosphatidate, n-C18:0) | H2O + 1,2-dioctadecanoyl-sn-glycerol 3-phosphate -> 1-octadecanoyl-sn-glycerol 3-phosphate + H+ + octadecanoate (n-C18:0) | cytosol | - | g.240068.CDS.141 | -
1-octadecanoyl-sn-glycerol 3-phosphate O-acyltransferase (n-C18:0) | 1-octadecanoyl-sn-glycerol 3-phosphate + Octadecanoyl-ACP (n-C18:0ACP) -> acyl carrier protein + 1,2-dioctadecanoyl-sn-glycerol 3-phosphate | cytosol | 2.3.1.51 | g.240068.CDS.3837 or g.240068.CDS.3157 | -
Lysophospholipase L1 (2-acylglycerophosphotidate, n-C18:0) | 1-octadecanoyl-sn-glycerol 3-phosphate + H2O -> Glycerol 3-phosphate + H+ + octadecanoate (n-C18:0) | cytosol | - | g.240068.CDS.1582 or g.240068.CDS.2919 | -
Phospholipase A2 (phosphatidate, n-C16:1) | H2O + 1,2-dihexadec-9-enoyl-sn-glycerol 3-phosphate -> 1-hexadec-9-enoyl-sn-glycerol 3-phosphate + H+ + Hexadecenoate (n-C16:1) | cytosol | - | g.240068.CDS.141 | -
Lysophospholipase L1 (2-acylglycerophosphotidate, n-C16:1) | 1-hexadec-9-enoyl-sn-glycerol 3-phosphate + H2O -> Glycerol 3-phosphate + H+ + Hexadecenoate (n-C16:1) | cytosol | - | g.240068.CDS.2919 or g.240068.CDS.1582 | -
Phospholipase A2 (phosphatidate, n-C16:0) | H2O + 1,2-dihexadecanoyl-sn-glycerol 3-phosphate -> 1-hexadecanoyl-sn-glycerol 3-phosphate + H+ + Hexadecanoate (n-C16:0) | cytosol | - | g.240068.CDS.141 | -
1-hexadecanoyl-sn-glycerol 3-phosphate O-acyltransferase (n-C16:0) | 1-hexadecanoyl-sn-glycerol 3-phosphate + Palmitoyl-ACP (n-C16:0ACP) -> acyl carrier protein + 1,2-dihexadecanoyl-sn-glycerol 3-phosphate | cytosol | 2.3.1.51 | g.240068.CDS.3157 or g.240068.CDS.3837 | -
Lysophospholipase L1 (2-acylglycerophosphotidate, n-C16:0) | 1-hexadecanoyl-sn-glycerol 3-phosphate + H2O -> Glycerol 3-phosphate + H+ + Hexadecanoate (n-C16:0) | cytosol | - | g.240068.CDS.2919 or g.240068.CDS.1582 | -
Phospholipase A2 (phosphatidylethanolamine, n-C14:1) | H2O + phosphatidylethanolamine (ditetradec-7-enoyl, n-C14:1) -> 1-Acyl-sn-glycero-3-phosphoethanolamine (n-C14:1) + H+ + tetradecenoate (n-C14:1) | cytosol | - | g.240068.CDS.141 | -
Lysophospholipase L1 (2-acylglycerophosphoethanolamine, n-C14:1) | 1-Acyl-sn-glycero-3-phosphoethanolamine (n-C14:1) + H2O -> sn-Glycero-3-phosphoethanolamine + H+ + tetradecenoate (n-C14:1) | cytosol | - | g.240068.CDS.2919 or g.240068.CDS.1582 | -
Phospholipase A1 (phosphatidate, n-C14:1) | H2O + 1,2-ditetradec-7-enoyl-sn-glycerol 3-phosphate -> 2-tetradec-7-enoyl-sn-glycerol 3-phosphate + tetradecenoate (n-C14:1) | cytosol | - | g.240068.CDS.141 | -
Lysophospholipase L2 (2-acylglycerophosphotidate, n-C14:1) | 2-tetradec-7-enoyl-sn-glycerol 3-phosphate + H2O -> Glycerol 3-phosphate + 2 H+ + tetradecenoate (n-C14:1) | cytosol | 3.1.1.5 | g.240068.CDS.2919 or g.240068.CDS.1582 | -
Phospholipase A2 (phosphatidate, n-C14:1) | H2O + 1,2-ditetradec-7-enoyl-sn-glycerol 3-phosphate -> 1-tetradec-7-enoyl-sn-glycerol 3-phosphate + H+ + tetradecenoate (n-C14:1) | cytosol | - | g.240068.CDS.141 | -
Lysophospholipase L1 (2-acylglycerophosphotidate, n-C14:1) | 1-tetradec-7-enoyl-sn-glycerol 3-phosphate + H2O -> Glycerol 3-phosphate + H+ + tetradecenoate (n-C14:1) | cytosol | - | g.240068.CDS.1582 or g.240068.CDS.2919 | -
Phospholipase A2 (phosphatidate, n-C14:0) | H2O + 1,2-ditetradecanoyl-sn-glycerol 3-phosphate -> 1-tetradecanoyl-sn-glycerol 3-phosphate + H+ + tetradecanoate (n-C14:0) | cytosol | - | g.240068.CDS.141 | -
Lysophospholipase L1 (2-acylglycerophosphotidate, n-C14:0) | 1-tetradecanoyl-sn-glycerol 3-phosphate + H2O -> Glycerol 3-phosphate + H+ + tetradecanoate (n-C14:0) | cytosol | - | g.240068.CDS.2919 or g.240068.CDS.1582 | -
Phospholipase A2 (phosphatidylglycerol, n-C12:0) | H2O + Phosphatidylglycerol (didodecanoyl, n-C12:0) -> 1-Acyl-sn-glycero-3-phosphoglycerol (n-C12:0) + laurate + H+ | cytosol | - | g.240068.CDS.141 | -
Lysophospholipase L1 (2-acylglycerophosphoglycerol, n-C12:0) | 1-Acyl-sn-glycero-3-phosphoglycerol (n-C12:0) + H2O -> laurate + Glycerophosphoglycerol + H+ | cytosol | - | g.240068.CDS.1582 or g.240068.CDS.2919 | -
Phosphatidylserine syntase (n-C12:0) | CDP-1,2-didodecanoylglycerol + L-serine -> CMP + H+ + phosphatidylserine (didodecanoyl, n-C12:0) | cytosol | 2.7.8.8 | g.240068.CDS.429 | -
Phosphatidylserine decarboxylase (n-C12:0) | H+ + phosphatidylserine (didodecanoyl, n-C12:0) -> CO2 + phosphatidylethanolamine (didodecanoyl, n-C12:0) | cytosol | 4.1.1.65 | g.240068.CDS.1179 | -
Phospholipase A1 (phosphatidylethanolamine, n-C12:0) | H2O + phosphatidylethanolamine (didodecanoyl, n-C12:0) -> 2-Acyl-sn-glycero-3-phosphoethanolamine (n-C12:0) + laurate + H+ | cytosol | - | g.240068.CDS.141 | -
Lysophospholipase L2 (2-acylglycerophosphoethanolamine, n-C12:0) | 2-Acyl-sn-glycero-3-phosphoethanolamine (n-C12:0) + H2O -> laurate + sn-Glycero-3-phosphoethanolamine + H+ | cytosol | - | g.240068.CDS.1582 or g.240068.CDS.2919 | -
Phospholipase A2 (phosphatidylethanolamine, n-C12:0) | H2O + phosphatidylethanolamine (didodecanoyl, n-C12:0) -> 1-Acyl-sn-glycero-3-phosphoethanolamine (n-C12:0) + laurate + H+ | cytosol | - | g.240068.CDS.141 | -
Lysophospholipase L1 (2-acylglycerophosphoethanolamine, n-C12:0) | 1-Acyl-sn-glycero-3-phosphoethanolamine (n-C12:0) + H2O -> laurate + sn-Glycero-3-phosphoethanolamine + H+ | cytosol | - | g.240068.CDS.2919 or g.240068.CDS.1582 | -
Phospholipase A1 (phosphatidate, n-C12:0) | H2O + 1,2-didodecanoyl-sn-glycerol 3-phosphate -> 2-dodecanoyl-sn-glycerol 3-phosphate + laurate | cytosol | - | g.240068.CDS.141 | -
Lysophospholipase L2 (2-acylglycerophosphotidate, n-C12:0) | 2-dodecanoyl-sn-glycerol 3-phosphate + H2O -> laurate + Glycerol 3-phosphate + 2 H+ | cytosol | 3.1.1.5 | g.240068.CDS.1582 or g.240068.CDS.2919 | -
Phospholipase A2 (phosphatidate, n-C12:0) | H2O + 1,2-didodecanoyl-sn-glycerol 3-phosphate -> 1-acyl-sn-glycerol 3-phosphate(2-) + laurate + H+ | cytosol | - | g.240068.CDS.141 | -
Lysophospholipase L1 (2-acylglycerophosphotidate, n-C12:0) | 1-acyl-sn-glycerol 3-phosphate(2-) + H2O -> laurate + Glycerol 3-phosphate + H+ | cytosol | - | g.240068.CDS.1582 or g.240068.CDS.2919 | -
Phospholipase A1 (phosphatidylglycerol, n-C14:0) | H2O + Phosphatidylglycerol (ditetradecanoyl, n-C14:0) -> 2-Acyl-sn-glycero-3-phosphoglycerol (n-C14:0) + H+ + tetradecanoate (n-C14:0) | cytosol | - | g.240068.CDS.141 | -
Lysophospholipase L2 (2-acylglycerophosphoglycerol, n-C14:0) | 2-Acyl-sn-glycero-3-phosphoglycerol (n-C14:0) + H2O -> Glycerophosphoglycerol + H+ + tetradecanoate (n-C14:0) | cytosol | - | g.240068.CDS.1582 or g.240068.CDS.2919 | -
Phospholipase A2 (phosphatidylglycerol, n-C14:0) | H2O + Phosphatidylglycerol (ditetradecanoyl, n-C14:0) -> 1-Acyl-sn-glycero-3-phosphoglycerol (n-C14:0) + H+ + tetradecanoate (n-C14:0) | cytosol | - | g.240068.CDS.141 | -
Lysophospholipase L1 (2-acylglycerophosphoglycerol, n-C14:0) | 1-Acyl-sn-glycero-3-phosphoglycerol (n-C14:0) + H2O -> Glycerophosphoglycerol + H+ + tetradecanoate (n-C14:0) | cytosol | - | g.240068.CDS.2919 or g.240068.CDS.1582 | -
Phosphatidylserine syntase (n-C14:0) | CDP-1,2-ditetradecanoylglycerol + L-serine -> CMP + H+ + phosphatidylserine (ditetradecanoyl, n-C14:0) | cytosol | - | g.240068.CDS.429 | -
Phosphatidylserine decarboxylase (n-C14:0) | H+ + phosphatidylserine (ditetradecanoyl, n-C14:0) -> CO2 + phosphatidylethanolamine (ditetradecanoyl, n-C14:0) | cytosol | - | g.240068.CDS.1179 | -
Phospholipase A1 (phosphatidylethanolamine, n-C14:0) | H2O + phosphatidylethanolamine (ditetradecanoyl, n-C14:0) -> 2-Acyl-sn-glycero-3-phosphoethanolamine (n-C14:0) + H+ + tetradecanoate (n-C14:0) | cytosol | - | g.240068.CDS.141 | -
Lysophospholipase L2 (2-acylglycerophosphoethanolamine, n-C14:0) | 2-Acyl-sn-glycero-3-phosphoethanolamine (n-C14:0) + H2O -> sn-Glycero-3-phosphoethanolamine + H+ + tetradecanoate (n-C14:0) | cytosol | - | g.240068.CDS.2919 or g.240068.CDS.1582 | -
Phospholipase A2 (phosphatidylethanolamine, n-C14:0) | H2O + phosphatidylethanolamine (ditetradecanoyl, n-C14:0) -> 1-Acyl-sn-glycero-3-phosphoethanolamine (n-C14:0) + H+ + tetradecanoate (n-C14:0) | cytosol | - | g.240068.CDS.141 | -
Lysophospholipase L1 (2-acylglycerophosphoethanolamine, n-C14:0) | 1-Acyl-sn-glycero-3-phosphoethanolamine (n-C14:0) + H2O -> sn-Glycero-3-phosphoethanolamine + H+ + tetradecanoate (n-C14:0) | cytosol | - | g.240068.CDS.2919 or g.240068.CDS.1582 | -
diacylglycerol kinase (n-C12:0) | 1,2-Diacyl-sn-glycerol (didodecanoyl, n-C12:0) + ATP -> ADP + H+ + 1,2-didodecanoyl-sn-glycerol 3-phosphate | cytosol | - | g.240068.CDS.177 | -
diacylglycerol kinase (n-C14:0) | 1,2-Diacyl-sn-glycerol (ditetradecanoyl, n-C14:0) + ATP -> ADP + H+ + 1,2-ditetradecanoyl-sn-glycerol 3-phosphate | cytosol | - | g.240068.CDS.177 | -
diacylglycerol kinase (n-C14:1) | 1,2-Diacyl-sn-glycerol (ditetradec-7-enoyl, n-C14:1) + ATP -> ADP + H+ + 1,2-ditetradec-7-enoyl-sn-glycerol 3-phosphate | cytosol | - | g.240068.CDS.177 | -
diacylglycerol kinase (n-C16:0) | 1,2-Diacyl-sn-glycerol (dihexadecanoyl, n-C16:0) + ATP -> ADP + H+ + 1,2-dihexadecanoyl-sn-glycerol 3-phosphate | cytosol | 2.7.1.107 | g.240068.CDS.177 | -
diacylglycerol kinase (n-C16:1) | 1,2-Diacyl-sn-glycerol (dihexadec-9-enoyl, n-C16:1) + ATP -> ADP + H+ + 1,2-dihexadec-9-enoyl-sn-glycerol 3-phosphate | cytosol | - | g.240068.CDS.177 | -
diacylglycerol kinase (n-C18:0) | 1,2-Diacyl-sn-glycerol (dioctadecanoyl, n-C18:0) + ATP -> ADP + H+ + 1,2-dioctadecanoyl-sn-glycerol 3-phosphate | cytosol | - | g.240068.CDS.177 | -
diacylglycerol kinase (n-C18:1) | 1,2-Diacyl-sn-glycerol (dioctadec-11-enoyl, n-C18:1) + ATP -> ADP + H+ + 1,2-dioctadec-11-enoyl-sn-glycerol 3-phosphate | cytosol | - | g.240068.CDS.177 | -
Glycerophosphodiester Phosphodiesterase (Glycerophosphocholine) | sn-Glycero-3-phosphocholine + H2O -> Choline + Glycerol 3-phosphate + H+ | cytosol | 3.1.4.2, 3.1.4.46 | g.240068.CDS.1975 | -
anteisoheptadecanoyl-Diacylglycerol kinase | 1,2-Dianteisoheptadecanoyl-sn-glycerol + ATP -> ADP + H+ + 1,2-dianteisoheptadecanoyl-sn-glycerol 3-phosphate (14-methyl-hexadecanoyl, anteiso-C17) | cytosol | - | g.240068.CDS.177 | -
anteisopentadecanoyl-Diacylglycerol kinase | 1,2-Dianteisopentadecanoyl-sn-glycerol + ATP -> ADP + H+ + 1,2-dianteisopentadecanoyl-sn-glycerol 3-phosphate (12-methyl-tetradecanoyl, anteiso-C15) | cytosol | - | g.240068.CDS.177 | -
isoheptadecanoyl-Diacylglycerol kinase | 1,2-Diisoheptadecanoyl-sn-glycerol + ATP -> ADP + H+ + 1,2-diisoheptadecanoyl-sn-glycerol 3-phosphate (15-methyl-hexadecanoyl, iso-C17) | cytosol | - | g.240068.CDS.177 | -
isohexadecanoyl-Diacylglycerol kinase | 1,2-Diisohexadecanoyl-sn-glycerol + ATP -> ADP + H+ + 1,2-diisohexadecanoyl-sn-glycerol 3-phosphate (14-methyl-pentadecanoyl, iso-C16) | cytosol | - | g.240068.CDS.177 | -
isopentadecanoyl-Diacylglycerol kinase | 1,2-Diisopentadecanoyl-sn-glycerol + ATP -> ADP + H+ + 1,2-diisopentadecanoyl-sn-glycerol 3-phosphate (13-methyl-tetradecanoyl, iso-C15) | cytosol | - | g.240068.CDS.177 | -
isotetradecanoyl-Diacylglycerol kinase | 1,2-Diisotetradecanoyl-sn-glycerol + ATP -> ADP + H+ + 1,2-diisotetradecanoyl-sn-glycerol 3-phosphate (12-methyl-tridecanoyl, iso-C14) | cytosol | - | g.240068.CDS.177 | -
Lysophospholipase L2 (2-acylglycerophosphoethanolamine, n-C18:0) | 2-Acyl-sn-glycero-3-phosphoethanolamine (n-C18:0) + H2O -> sn-Glycero-3-phosphoethanolamine + H+ + octadecanoate (n-C18:0) | cytosol | 3.1.1.5 | g.240068.CDS.2919 or g.240068.CDS.1582 | -
Phosphoethanolamine Cytidyltransferase | CTP + O-phosphonatoethanaminium(1-) + H+ -> CDP-ethanolamine(1-) + Diphosphate | cytosol | 2.7.7.14 | g.240068.CDS.4056 | -